One subsystem of Path2Models BMID000000142352, a genome-scale metabolic model of Pseudomonas sp. UW4: 2 reactions and 2 genes.
The model assigns no subsystems; reactions are grouped by the KEGG pathway of their KEGG reaction, so a group may be only a fragment of its pathway. Arrows are two-way because the pipeline did not curate directions.

1. retinol:NAD+ oxidoreductase, EC 1.1.1.1, 1.1.1.105
   H(+) + NADH(2-) + retinal <=> all-trans-retinol + NAD(+)  (intracellular)
   Genes: PputUW4_01112 or PputUW4_02083

2. retinol: NADP+ oxidoreductase, EC 1.1.1.-, 1.1.1.105, 1.1.1.300
   H(+) + retinal + NADPH <=> all-trans-retinol + NADP(+)  (intracellular)
   Genes: PputUW4_01112 or PputUW4_02083

Genes: PputUW4_01112, PputUW4_02083

Subsystem: Retinol metabolism